SRR9220697.asm1 (Gibbons-Lab/2021_microbiome_course_data): Phenylalanine, tyrosine and tryptophan biosynthesis
Organism: an organism or community that the file does not name
4 reactions and 2 genes.
The model file names no subsystems; reactions are grouped by the subsystem or pathway that their identifiers have in BiGG, VMH, KEGG or MetaCyc, so a group may be only a fragment of its pathway.

reaction | equation | compartment | EC | gene rule | PMID
AROH: L-Arogenate hydro-lyase | L-Arogenate -> CO2 + H2O + L-Phenylalanine | cytosol | 4.2.1.51, 4.2.1.91 | k141_22_46 | -
C4HP | 3-(4-Hydroxyphenyl)pyruvate + H+ <-> 4-Hydroxyphenylacetaldehyde + CO2 | cytosol | - | - | -
QUIDHy: Quinate dehydrogenase  NADP | Nicotinamide adenine dinucleotide phosphate + Quinate <-> 3-Dehydroquinate + H+ + Nicotinamide adenine dinucleotide phosphate - reduced | cytosol | - | k141_59_76 | -
SKDH_1 | 3-Dehydroshikimate + H+ + Nicotinamide adenine dinucleotide - reduced -> Nicotinamide adenine dinucleotide + Shikimate | cytosol | - | k141_59_76 | -

Genes: k141_22_46, k141_59_76